Reactions with no subsystem in Plasmodium falciparum (isolate HB3)
Subsystem of Path2Models BMID000000141246, a genome-scale metabolic model of Plasmodium falciparum (isolate HB3). It holds 14 reactions and 15 genes.

- CoA + ATP + 3-hydroxypropanoate <-> 3-hydroxypropanoyl-CoA(4-) + ADP + phosphate in the intracellular. R03157 (EC 3.1.2.4, 6.2.1.-), encoded by PFHG_02270.
- H(+) + 3-methyl-2-oxobutanoate + Enzyme N6-(lipoyl)lysine <-> CO(2) + [Dihydrolipoyllysine-residue (2-methylpropanoyl)transferase] S-(2-methylpropanoyl)dihydrolipoyllysine in the intracellular. 3-methyl-2-oxobutanoate:[dihydrolipoyllysine-residue (2-methylpropanoyl)transferase] lipoyllysine 2-oxidoreductase (decarboxylating, acceptor-2-methylpropanoylating) (EC 1.2.4.4), encoded by PFHG_02354 or PFHG_02753.
- H(+) + (S)-3-methyl-2-oxovalerate + Enzyme N6-(lipoyl)lysine <-> CO(2) + [Dihydrolipoyllysine-residue (2-methylpropanoyl)transferase] S-(2-methylbutanoyl)dihydrolipoyllysine in the intracellular. (S)-3-Methyl-2-oxopentanoate:[dihydrolipoyllysine-residue (2-methylpropanoyl)transferase] lipoyllysine 2-oxidoreductase (decarboxylating, acceptor-2-methylpropanoylating) (EC 1.2.4.4), encoded by PFHG_02354 or PFHG_02753.
- H(+) + 4-methyl-2-oxopentanoate + Enzyme N6-(lipoyl)lysine <-> CO(2) + [Dihydrolipoyllysine-residue (2-methylpropanoyl)transferase] S-(3-methylbutanoyl)dihydrolipoyllysine in the intracellular. 4-methyl-2-oxopentanoate:[dihydrolipoyllysine-residue (2-methylpropanoyl)transferase] lipoyllysine 2-oxidoreductase (decarboxylating, acceptor-2-methylpropanoylating) (EC 1.2.4.4), encoded by PFHG_02354 or PFHG_02753.
- CoA + pyruvate + NAD(+) <-> NADH(2-) + CO(2) + acetyl-CoA(4-) in the intracellular. pyruvate:NAD+ 2-oxidoreductase (CoA-acetylating) (EC 1.2.1.-, 1.2.1.51, 1.2.4.1, 1.8.1.4, 2.3.1.12), encoded by PFHG_01031 or PFHG_01505 or PFHG_04074 or PFHG_04361.
- acetyl-CoA(4-) + Carboxybiotin-carboxyl-carrier protein <-> malonyl-CoA(5-) + Holo-[carboxylase] in the intracellular. Acetyl-CoA:carbon-dioxide ligase (ADP-forming) (EC 6.4.1.2), encoded by PFHG_00044.
- ATP + bicarbonate + Holo-[carboxylase] <-> Carboxybiotin-carboxyl-carrier protein + ADP + phosphate in the intracellular. biotin-carboxyl-carrier-protein:carbon-dioxide ligase (ADP-forming) (EC 6.3.4.14), encoded by PFHG_00044.
- CoA + 2-oxoglutarate + NAD(+) <-> NADH(2-) + CO(2) + succinyl-CoA(5-) in the intracellular. 2-Oxoglutarate dehydrogenase complex (EC 1.2.1.52, 1.2.4.2, 1.8.1.4, 2.3.1.61), encoded by PFHG_01031 or PFHG_02520 or PFHG_04508.
- 2 H(+) + 2-oxoglutarate + Enzyme N6-(lipoyl)lysine <-> CO(2) + [Dihydrolipoyllysine-residue succinyltransferase] S-succinyldihydrolipoyllysine in the intracellular. 2-oxoglutarate:[dihydrolipoyllysine-residue succinyltransferase]-lipoyllysine 2-oxidoreductase (decarboxylating, acceptor-succinylating) (EC 1.2.4.2), encoded by PFHG_01031 or PFHG_02520 or PFHG_04508.
- isocitrate(3-) <-> citrate in the intracellular. citrate hydroxymutase (EC 4.2.1.3), encoded by PFHG_02118.
- citrate <-> acetate + oxaloacetate in the intracellular. citrate oxaloacetate-lyase (forming acetate from the pro-S carboxymethyl group of citrate) (EC 4.1.3.6), encoded by PFHG_04113.
- 2 H2O + formaldehyde <-> methanol + hydrogen peroxide in the intracellular. methanol:hydrogen-peroxide oxidoreductase (EC 1.11.1.21, 1.11.1.6, 1.11.1.7), encoded by PFHG_02328.
- AH2 + fumarate(2-) <-> succinate(2-) + an oxidized electron acceptor in the intracellular. succinate:acceptor oxidoreductase (EC 1.3.99.1), encoded by PFHG_01332 or PFHG_02795.
- glycine + L-tyrosine zwitterion + L-aspartate(1-) + L-lysinium(1+) + L-threonine zwitterion + L-isoleucine zwitterion + L-leucine zwitterion + L-valine zwitterion + L-argininium(1+) + L-asparagine zwitterion + glutamate(1-) + L-glutamine zwitterion + L-proline + L-histidine zwitterion + L-alanine zwitterion + L-serine + L-cysteine zwitterion + L-methionine zwitterion + L-phenylalanine + L-tryptophan zwitterion + AMP + GMP(3-) + CMP + UMP(2-) + dAMP + dGMP(2-) + dCMP(2-) + dTMP + glycogen + ATP -> ADP + phosphate + biomass in the biomass. BIOMASS_REACTION, no gene assigned.